trehalose degradation I (low osmolarity) in an organism or community that the file does not name
Subsystem of filtered-Reactions.tbl (DriesClose/Validation-PaRMMoSaHN), a genome-scale metabolic model of an organism or community that the file does not name. It holds 5 reactions and 5 genes.

1. alpha,alpha-Trehalose-6-phosphate phosphoglucohydrolase, EC 3.2.1.93
   H2O + Trehalose 6-phosphate -> D-Glucose + D-glucose-6-phosphate  (cytosol)
   Genes: OCPOBL_01485 or OCPOBL_04625 or OCPOBL_20010 or OCPOBL_22985

2. ATP:D-glucose 6-phosphotransferase, EC 2.7.1.1, 2.7.1.2
   D-Glucose + ATP -> H+ + ADP + D-glucose-6-phosphate  (cytosol)
   Genes: OCPOBL_00040

3. R06113, EC 3.2.1.93
   H2O + Trehalose 6-phosphate -> beta-D-Glucose + beta-D-Glucose 6-phosphate  (cytosol)
   Genes: OCPOBL_01485 or OCPOBL_04625 or OCPOBL_20010 or OCPOBL_22985

4. ATP:beta-D-glucose 6-phosphotransferase, EC 2.7.1.1, 2.7.1.2
   beta-D-Glucose + ATP -> H+ + ADP + beta-D-Glucose 6-phosphate  (cytosol)
   Genes: OCPOBL_00040

5. ATP:alpha-D-glucose 6-phosphotransferase, EC 2.7.1.1, 2.7.1.2
   ATP + ALPHA-D-GLUCOSE -> H+ + ADP + 6-O-phosphonato-alpha-D-glucopyranose  (cytosol)
   Genes: OCPOBL_00040